A KEGG organism pathway
Organism: Burkholderia thailandensis E444 (Prokaryotes > Bacteria > Betaproteobacteria > Burkholderia)
Genes are placed on KEGG's reference pathway by orthology. The organism may not use every step.

Reactions
  1-Hydroxymethylnaphthalene => 1-Naphthaldehyde. 1-Hydroxymethylnaphthalene + NAD+ <=> 1-Naphthaldehyde + NADH + H+ (R06917, EC 1.1.1.1). Catalysed by S-(hydroxymethyl)glutathione dehydrogenase / alcohol dehydrogenase: BTJ_1740; alcohol dehydrogenase, propanol-preferring: BTJ_4755, BTJ_4784; alcohol dehydrogenase: BTJ_774.
  (2-Naphthyl)methanol => 2-Naphthaldehyde. (2-Naphthyl)methanol + NAD+ <=> 2-Naphthaldehyde + NADH + H+ (R06927, EC 1.1.1.1). Catalysed by S-(hydroxymethyl)glutathione dehydrogenase / alcohol dehydrogenase: BTJ_1740; alcohol dehydrogenase, propanol-preferring: BTJ_4755, BTJ_4784; alcohol dehydrogenase: BTJ_774.

Name of this pathway: Naphthalene degradation - Burkholderia thailandensis E444
KEGG pathway btj00626
Class: Metabolism > Xenobiotics biodegradation and metabolism
